A KEGG organism pathway
Organism: Streptomyces sp. F41 (Prokaryotes > Bacteria > Actinomycetota > Streptomyces)
Projected from a reference pathway through KEGG orthologs, so not all of it need apply to this organism.
Only part of this genome's gene assignments is listed here.

[Reaction sequence 1 (genes listed for only part of it)]
Step 1: L-Methionine => S-Adenosyl-L-methionine. Orthophosphate + Diphosphate + S-Adenosyl-L-methionine <=> ATP + L-Methionine + H2O (R00177, EC 2.5.1.6). Catalysed by S-adenosylmethionine synthetase: metK (WID27_32175).
Step 2: S-Adenosyl-L-methionine => S-Adenosyl-L-homocysteine. Reaction R04858.
Step 3: S-Adenosyl-L-homocysteine => L-Homocysteine. S-Adenosyl-L-homocysteine + H2O <=> Adenosine + L-Homocysteine (R00192, EC 3.13.2.1). Catalysed by adenosylhomocysteinase: ahcY (WID27_24145).
Step 4: L-Serine + L-Homocysteine => L-Cystathionine. Reaction R01290.

[Further reactions]
S-Methyl-5-thio-D-ribose 1-phosphate <=> S-Methyl-5-thio-D-ribulose 1-phosphate (R04420, EC 5.3.1.23). Catalysed by methylthioribose-1-phosphate isomerase: mtnA (WID27_24205).
L-Homoserine => O-Phospho-L-homoserine. ATP + L-Homoserine <=> ADP + O-Phospho-L-homoserine (R01771, EC 2.7.1.39). Catalysed by homoserine kinase: thrB (WID27_11405).
L-Homocysteine => L-Methionine. 5-Methyltetrahydropteroyltri-L-glutamate + L-Homocysteine <=> Tetrahydropteroyltri-L-glutamate + L-Methionine (R04405, EC 2.1.1.14). Catalysed by 5-methyltetrahydropteroyltriglutamate--homocysteine methyltransferase: metE (WID27_06290).
L-Cystathionine <=> L-Cysteine. L-Cystathionine + H2O <=> L-Cysteine + Ammonia + 2-Oxobutanoate (R01001, EC 4.4.1.1). Catalysed by cystathionine gamma-lyase: WID27_18865.
L-Homocysteine => L-Methionine. S-Methyl-L-methionine + L-Homocysteine <=> 2 L-Methionine (R11063, EC 2.1.1.10). Catalysed by homocysteine S-methyltransferase: mmuM (WID27_08035).
(S)-2-Aminobutanoate => gamma-L-Glutamyl-L-2-aminobutyrate. ATP + L-Glutamate + (S)-2-Aminobutanoate <=> ADP + Orthophosphate + gamma-L-Glutamyl-L-2-aminobutyrate (R10993, EC 6.3.2.2). Catalysed by glutamate---cysteine ligase: egtA (WID27_02925).
L-Cysteine <=> Pyruvate. L-Cysteine + H2O <=> Hydrogen sulfide + Pyruvate + Ammonia (R00782, EC 4.4.1.1). Catalysed by cystathionine gamma-lyase: WID27_18865.
L-Cystine => Thiocysteine. L-Cystine + H2O <=> Pyruvate + Ammonia + Thiocysteine (R02408, EC 4.4.1.1). Catalysed by cystathionine gamma-lyase: WID27_18865.
O-Phospho-L-serine <=> 3-Phosphonooxypyruvate. O-Phospho-L-serine + 2-Oxoglutarate <=> 3-Phosphonooxypyruvate + L-Glutamate (R04173, EC 2.6.1.52). Catalysed by phosphoserine aminotransferase: serC (WID27_15995).
3-Phosphonooxypyruvate <=> 3-Phospho-D-glycerate. 3-Phospho-D-glycerate + NAD+ <=> 3-Phosphonooxypyruvate + NADH + H+ (R01513, EC 1.1.1.95). Catalysed by D-3-phosphoglycerate dehydrogenase / 2-oxoglutarate reductase: serA (WID27_10400).

Name of this pathway: Cysteine and methionine metabolism - Streptomyces sp. F41
KEGG pathway stfi00270
Class: Metabolism > Amino acid metabolism
